JX_bin_13_pep (JianfengLiu1/Biohydrogen_GEMs_iMeta): genome-scale metabolic model of an organism or community that the file does not name
File JX_bin_13_pep.xml in the GitHub repository JianfengLiu1/Biohydrogen_GEMs_iMeta.

The model has 812 reactions, 618 metabolites and 301 genes. Metabolites by compartment: cytosol 476, extracellular space 88, periplasm 54.
The model file names no subsystems; reactions are grouped by the subsystem or pathway that their identifiers have in BiGG, VMH, KEGG or MetaCyc, so a group may be only a fragment of its pathway.

Subsystems (reactions, genes):
- Reactions with no subsystem: 95, 3
- Nucleotide Salvage Pathway: 61, 28
- Cofactor and Prosthetic Group Biosynthesis: 45, 28
- Transport: 40, 26
- Cell Envelope Biosynthesis: 39, 17
- Alternate Carbon Metabolism: 36, 25
- Glycerophospholipid metabolism: 34, 4
- Transport, Inner Membrane: 30, 10
- Transport, extracellular: 26, 8
- Glycolysis / Gluconeogenesis: 23, 19
- Purine and Pyrimidine Biosynthesis: 22, 18
- Tyrosine, Tryptophan, and Phenylalanine Metabolism: 20, 22
- Arginine and proline metabolism: 19, 15
- Membrane Lipid Metabolism: 16, 4
- Valine, leucine, and isoleucine metabolism: 16, 10
- Transport, Outer Membrane Porin: 16, 0
- Methionine Metabolism: 14, 8
- Threonine and Lysine Metabolism: 11, 9
- Amino Acid Metabolism: 10, 8
- Pentose phosphate pathway: 10, 10
- Folate Metabolism: 10, 7
- Histidine metabolism: 9, 9
- Inorganic Ion Transport and Metabolism: 9, 6
- Nucleotide Metabolism: 8, 3
- Pyruvate metabolism: 7, 8
- Fatty Acid Degradation: 7, 2
- Oxidative Phosphorylation: 7, 5
- Glutamate metabolism: 7, 5
- Fructose and mannose metabolism: 6, 4
- Butanoate metabolism: 6, 2
- Purine metabolism: 6, 3
- Glycine and Serine Metabolism: 6, 5
- Fatty Acid Metabolism: 6, 0
- Citric Acid Cycle: 5, 3
- Cysteine Metabolism: 5, 5
- Alanine and Aspartate Metabolism: 5, 5
- PHAs Metabolism: 5, 0
- Central Metabolism: 4, 0
- Lipids: 4, 5
- Lysine biosynthesis: 4, 2
- Starch and sucrose metabolism: 4, 4
- Galactose metabolism: 4, 3
- Pyrimidine metabolism: 4, 4
- Fatty acid synthesis: 4, 5
- Anaplerotic Reactions: 4, 3
- Exchange and demand reactions: 4, 0
- Carbohydrate Metabolism: 3, 2
- Phenylalanine, tyrosine and tryptophan biosynthesis: 3, 3
- Nicotinate and nicotinamide metabolism: 3, 2
- Transport, Outer Membrane: 3, 0
- Iron uptake and metabolism: 3, 0
- Fatty acid activation: 3, 2
- Xylan Metabolism: 3, 3
- Alternate Carbon: 2, 1
- Nucleotides: 2, 1
- Aromatic Compound degradation: 2, 0
- Folate biosynthesis: 2, 2
- Nitrogen metabolism: 2, 1
- Glucan Metabolism: 2, 2
- Cofactor and Prosthetic Group Metabolism: 2, 1
- Amino acids and related molecules: 2, 2
- Amino acid metabolism: Valine, Leucine and Isoleucine biosynthesis: 2, 1
- Oxidoreduction of electron transfer metabolites: 2, 3
- NAD Metabolism: 2, 2
- ATP-driven transport: 2, 2
- Biomass and maintenance functions: 2, 1
- Inorganic polyphosphates metabolism: 2, 1
- Propanoate metabolism: 1, 1
- IMP Biosynthesis: 1, 1
- Sulfur metabolism: 1, 0
- Pentose and glucuronate interconversions: 1, 1
- Lysine degradation: 1, 0
- ROS Detoxification: 1, 0
- Cell Envelope Biosynthesis, Cellulose Metabolism: 1, 0
- Cellulose Metabolism: 1, 1
- Energy Production and Conversion: 1, 1
- Fatty acid elongation: 1, 4
- Laminarine Metabolism: 1, 2
- Secondary transporters: 1, 1
- Membrane Metabolism: 1, 0
- Terpenoid backbone biosynthesis: 1, 1
- Photosynthesis: 1, 1
- Lipid Metabolism: 1, 1
- Other: 1, 0
- TCA cycle: 1, 1
- Transport of unknown mechanism: 1, 0
- Glyoxylate and dicarboxylate metabolism: 1, 1
- Alanine, aspartate and glutamate metabolism: 1, 1
- MAL transport: 1, 0
- Phosphate and sulfur: 1, 0
- Sulfur Cysteine and methionine metabolism: 1, 0
- Thiamine metabolism: 1, 0
- Tryptophan metabolism: 1, 2
- Aminosugar metabolism: 1, 1
- Amino sugar and nucleotide sugar metabolism: 1, 1
- Stickland Reaction: 1, 1
- Channel-type facilitator: 1, 2

Biomass reaction Biomass reaction: 0.000223 10-Formyltetrahydrofolate + 0.513689 L-Alanine + 0.000223 S-Adenosyl-L-methionine + 0.295792 L-Arginine + 0.241055 L-Asparagine + 0.241055 L-Aspartate + 54.1248 ATP + 0.005205 Calcium + 0.005205 Chloride + 0.000576 Coenzyme A + 0.0001 Co2+ + 0.133508 CTP + 0.000709 Copper + 0.09158 L-Cysteine + 0.026166 DATP + 0.027017 DCTP + 0.027017 DGTP + 0.026166 DTTP + 0.000223 Flavin adenine dinucleotide oxidized + 0.006715 Fe2+ + 0.007808 Iron (Fe3+) + 0.26316 L-Glutamine + 0.26316 L-Glutamate + 0.612638 Glycine + 0.215096 GTP + 48.6015 H2O + 0.094738 L-Histidine + 0.290529 L-Isoleucine + 0.195193 Potassium + 0.450531 L-Leucine + 0.343161 L-Lysine + 0.153686 L-Methionine + 0.008675 Magnesium + 0.000223 5,10-Methylenetetrahydrofolate + 0.000691 Manganese + 0.0001 Menaquinol 8 + 0.001831 Nicotinamide adenine dinucleotide + 0.000447 Nicotinamide adenine dinucleotide phosphate + 0.185265 L-Phenylalanine + 0.221055 L-Proline + 0.000223 Pyridoxal 5'-phosphate + 0.000223 Riboflavin C17H20N4O6 + 0.215792 L-Serine + 0.004338 Sulfate + 0.000223 5,6,7,8-Tetrahydrofolate + 0.000223 Thiamine diphosphate + 0.253687 L-Threonine + 0.056843 L-Tryptophan + 0.137896 L-Tyrosine + 0.1 Undecaprenyl-diphospho-N-acetylmuramoyl-(N-acetylglucosamine)-L-ala-D-glu-meso-2,6-diaminopimeloyl-D-ala-D-ala + 0.144104 UTP + 0.423162 L-Valine + 0.000341 Zinc => 53.95 ADP + 53.95 H+ + 53.9457 Phosphate + 0.773903 Diphosphate